One subsystem of Generated by homology with MetaCyc database (JunGeng/Microbiota-D3), a genome-scale metabolic model of Limosilactobacillus fermentum IFO 3956: 3 reactions and 3 genes.

- L-arginine + H2O <-> ammonium + L-citrulline in the system. arginine deiminase (EC 3.5.3.6), encoded by WP_004563316.1.
- carbamoyl phosphate + L-ornithine <-> L-citrulline + H+ + phosphate in the system. L-ornithine carbamoyltransferase;ornithine carbamoyltransferase, catabolic (EC 2.1.3.3), encoded by argF.
- (S)-1-pyrroline-5-carboxylate + NADH-P-OR-NOP + 2 H+ -> NAD(P)+ + L-proline in the system. pyrroline-5-carboxylate reductase;PCA reductase (EC 1.5.1.2), encoded by proC.

Subsystem: L-proline biosynthesis II (from arginine)